Pathway: Propanoate metabolism - Staphylococcus xylosus HKUOPL8
KEGG pathway sxy00640
Organism: Staphylococcus xylosus HKUOPL8 (Prokaryotes > Bacteria > Bacilli > Staphylococcus)
Derived from the reference map by orthology, which does not show that the pathway is active here.
Class: Metabolism > Carbohydrate metabolism

[Reactions]
- Propanoyl-CoA <=> Propionyladenylate. Propionyladenylate + CoA <=> AMP + Propanoyl-CoA (R00926, EC 6.2.1.1). Catalysed by acetyl-CoA synthetase: BE24_06315, BE24_12870.
- Propionyladenylate <=> Propanoate. ATP + Propanoate <=> Diphosphate + Propionyladenylate (R01354, EC 6.2.1.1). Catalysed by acetyl-CoA synthetase: BE24_06315, BE24_12870.
- Propanoyl phosphate <=> Propanoyl-CoA. Propanoyl-CoA + Orthophosphate <=> Propanoyl phosphate + CoA (R00921, EC 2.3.1.8). Catalysed by phosphate acetyltransferase: eutD (BE24_00730).
- 2-Oxobutanoate <=> Propanoyl-CoA. 2-Oxobutanoate + CoA <=> Propanoyl-CoA + Formate (R06987, EC 2.3.1.54). Catalysed by formate C-acetyltransferase: BE24_06780.
- Thiamin diphosphate + 2-Oxobutanoate => 2-(alpha-Hydroxypropyl)thiamine diphosphate. 2-Oxobutanoate + Thiamin diphosphate <=> 2-(alpha-Hydroxypropyl)thiamine diphosphate + CO2 (R10996, EC 1.2.4.4). Catalysed by 2-oxoisovalerate dehydrogenase E1 component subunit alpha: BE24_04915; 2-oxoisovalerate dehydrogenase E1 component subunit beta: BE24_04910.
- 2-(alpha-Hydroxypropyl)thiamine diphosphate + Enzyme N6-(lipoyl)lysine <=> Enzyme N6-(S-propyldihydrolipoyl)lysine + Thiamin diphosphate (R10997, EC 1.2.4.4). Catalysed by 2-oxoisovalerate dehydrogenase E1 component subunit alpha: BE24_04915; 2-oxoisovalerate dehydrogenase E1 component subunit beta: BE24_04910.
- Enzyme N6-(S-propyldihydrolipoyl)lysine => Enzyme N6-(dihydrolipoyl)lysine + Propanoyl-CoA. Propanoyl-CoA + Enzyme N6-(dihydrolipoyl)lysine <=> CoA + Enzyme N6-(S-propyldihydrolipoyl)lysine (R10998, EC 2.3.1.168). Catalysed by 2-oxoisovalerate dehydrogenase E2 component (dihydrolipoyl transacylase): BE24_04905.
- Enzyme N6-(dihydrolipoyl)lysine => Enzyme N6-(lipoyl)lysine. Enzyme N6-(dihydrolipoyl)lysine + NAD+ <=> Enzyme N6-(lipoyl)lysine + NADH + H+ (R07618, EC 1.8.1.4). Catalysed by dihydrolipoyl dehydrogenase: BE24_02805, BE24_04920.
- Propanoate <=> Propanoyl-CoA. Acetyl-CoA + Propanoate <=> Acetate + Propanoyl-CoA (R00928, EC 2.8.3.1). Catalysed by propionate CoA-transferase: BE24_12680.
- Propanoate <=> Propanoyl phosphate. ATP + Propanoate <=> ADP + Propanoyl phosphate (R01353, EC 2.7.2.1). Catalysed by acetate kinase: BE24_06200.
- Propenoyl-CoA => Propanoyl-CoA. Propanoyl-CoA + NADP+ <=> Propenoyl-CoA + NADPH + H+ (R00919, EC 1.3.1.-). Catalysed by acrylyl-CoA reductase (NADPH): BE24_09305, BE24_13965.
- beta-Alanine <=> 3-Oxopropanoate. beta-Alanine + 2-Oxoglutarate <=> 3-Oxopropanoate + L-Glutamate (R00908, EC 2.6.1.19). Catalysed by 4-aminobutyrate aminotransferase: BE24_10215; 4-aminobutyrate aminotransferase / (S)-3-amino-2-methylpropionate transaminase / 5-aminovalerate transaminase: BE24_11000.
- Acetyl-CoA => Malonyl-CoA. ATP + Acetyl-CoA + HCO3- <=> ADP + Orthophosphate + Malonyl-CoA (R00742, EC 6.4.1.2). Catalysed by acetyl-CoA carboxylase, biotin carboxylase subunit: BE24_04970, BE24_05700; acetyl-CoA carboxylase carboxyl transferase subunit alpha: BE24_06135; acetyl-CoA carboxylase carboxyl transferase subunit beta: BE24_06140; acetyl-CoA carboxylase biotin carboxyl carrier protein: BE24_05705.
- Succinate <=> Succinyl-CoA. ATP + Succinate + CoA <=> ADP + Orthophosphate + Succinyl-CoA (R00405, EC 6.2.1.5). Catalysed by succinyl-CoA synthetase alpha subunit: BE24_03515; succinyl-CoA synthetase beta subunit: sucC (BE24_03510).
- 2-Hydroxybutanoic acid <=> 2-Oxobutanoate. 2-Hydroxybutanoic acid + NAD+ <=> 2-Oxobutanoate + NADH + H+ (R01000, EC 1.1.1.27). Catalysed by L-lactate dehydrogenase: BE24_06465, BE24_10750.
- (S)-Lactate <=> Lactoyl-CoA. Lactoyl-CoA + Propanoate <=> (S)-Lactate + Propanoyl-CoA (R01449, EC 2.8.3.1). Catalysed by propionate CoA-transferase: BE24_12680.
